# Glycerophospholipid metabolism - Mesorhizobium ciceri CC1192
KEGG pathway mcic00564
Organism: Mesorhizobium ciceri CC1192 (Prokaryotes > Bacteria > Alphaproteobacteria > Mesorhizobium)
The steps and any description are KEGG's general ones. This genome's genes are matched to them by orthology.
Class: Metabolism > Lipid metabolism

Phosphatidylcholine (PC) biosynthesis, PE => PC (module M00091, complete in this genome):
1) Phosphatidylethanolamine => Phosphatidyl-N-methylethanolamine. S-Adenosyl-L-methionine + Phosphatidylethanolamine <=> S-Adenosyl-L-homocysteine + Phosphatidyl-N-methylethanolamine (R02056, EC 2.1.1.17). Catalysed by phosphatidylethanolamine/phosphatidyl-N-methylethanolamine N-methyltransferase: A4R28_24790.
2) Phosphatidyl-N-methylethanolamine => Phosphatidyl-N-dimethylethanolamine. S-Adenosyl-L-methionine + Phosphatidyl-N-methylethanolamine <=> S-Adenosyl-L-homocysteine + Phosphatidyl-N-dimethylethanolamine (R03424, EC 2.1.1.71). Catalysed by phosphatidylethanolamine/phosphatidyl-N-methylethanolamine N-methyltransferase: A4R28_24790.
3) Phosphatidyl-N-dimethylethanolamine => Phosphatidylcholine. S-Adenosyl-L-methionine + Phosphatidyl-N-dimethylethanolamine <=> S-Adenosyl-L-homocysteine + Phosphatidylcholine (R01320, EC 2.1.1.71). Catalysed by phosphatidylethanolamine/phosphatidyl-N-methylethanolamine N-methyltransferase: A4R28_24790.

Phosphatidylethanolamine (PE) biosynthesis, PA => PS => PE (module M00093, complete in this genome):
1) Phosphatidate => CDP-diacylglycerol. CTP + Phosphatidate <=> Diphosphate + CDP-diacylglycerol (R01799, EC 2.7.7.41). Catalysed by phosphatidate cytidylyltransferase: A4R28_04010, A4R28_07140.
2) CDP-diacylglycerol => Phosphatidylserine. CDP-diacylglycerol + L-Serine <=> CMP + Phosphatidylserine (R01800, EC 2.7.8.8). Catalysed by CDP-diacylglycerol---serine O-phosphatidyltransferase: A4R28_03180.
3) Phosphatidylserine => Phosphatidylethanolamine. Phosphatidylserine <=> Phosphatidylethanolamine + CO2 (R02055, EC 4.1.1.65). Catalysed by phosphatidylserine decarboxylase: A4R28_03175.

Further reactions:
* 1,2-Diacyl-sn-glycerol => Phosphatidate. ATP + 1,2-Diacyl-sn-glycerol <=> ADP + Phosphatidate (R02240, EC 2.7.1.107). Catalysed by diacylglycerol kinase (ATP): A4R28_06420.
* 1,2-Diacyl-sn-glycerol => Diacylglycerylhomoserine. 1,2-Diacyl-sn-glycerol + S-Adenosyl-L-methionine <=> Diacylglycerylhomoserine + 5'-Methylthioadenosine (R09072). Catalysed by S-adenosylmethionine-diacylglycerol 3-amino-3-carboxypropyl transferase: A4R28_11990.
* Diacylglycerylhomoserine => Diacylglyceryl-N,N,N-trimethylhomoserine. Diacylglycerylhomoserine + 3 S-Adenosyl-L-methionine <=> Diacylglyceryl-N,N,N-trimethylhomoserine + 3 S-Adenosyl-L-homocysteine (R09073). Catalysed by S-adenosylmethionine-diacylgycerolhomoserine-N-methlytransferase: A4R28_11995.
* sn-Glycero-3-phosphocholine => sn-Glycerol 3-phosphate + Choline. sn-Glycero-3-phosphocholine + H2O <=> Choline + sn-Glycerol 3-phosphate (R01030, EC 3.1.4.46). Catalysed by glycerophosphoryl diester phosphodiesterase: A4R28_04865, A4R28_08175.
* sn-Glycerol 3-phosphate <=> Glycerone phosphate. sn-Glycerol 3-phosphate + NAD+ <=> Glycerone phosphate + NADH + H+ (R00842, EC 1.1.1.94). Catalysed by glycerol-3-phosphate dehydrogenase (NAD(P)+): A4R28_23185.
* 1-Acyl-sn-glycerol 3-phosphate => Phosphatidate. Phosphatidate + CoA <=> 1-Acyl-sn-glycerol 3-phosphate + Acyl-CoA (R02241, EC 2.3.1.51). Catalysed by 1-acyl-sn-glycerol-3-phosphate acyltransferase: A4R28_18995.
* sn-Glycerol 3-phosphate <=> Glycerone phosphate. sn-Glycerol 3-phosphate + NADP+ <=> Glycerone phosphate + NADPH + H+ (R00844, EC 1.1.1.94). Catalysed by glycerol-3-phosphate dehydrogenase (NAD(P)+): A4R28_23185.
* sn-Glycerol 3-phosphate <=> Glycerone phosphate. sn-Glycerol 3-phosphate + FAD <=> Glycerone phosphate + FADH2 (R00848, EC 1.1.5.3). Catalysed by glycerol-3-phosphate dehydrogenase: A4R28_00470, A4R28_06855, A4R28_18505.
* sn-Glycerol 3-phosphate => 1-Acyl-sn-glycerol 3-phosphate. Acyl phosphate + sn-Glycerol 3-phosphate <=> 1-Acyl-sn-glycerol 3-phosphate + Orthophosphate (R12241, EC 2.3.1.275). Catalysed by acyl phosphate:glycerol-3-phosphate acyltransferase: A4R28_06945.
* sn-Glycero-3-phosphoethanolamine => Ethanolamine + sn-Glycerol 3-phosphate. sn-Glycero-3-phosphoethanolamine + H2O <=> Ethanolamine + sn-Glycerol 3-phosphate (R01470, EC 3.1.4.46). Catalysed by glycerophosphoryl diester phosphodiesterase: A4R28_04865, A4R28_08175.
* 2-Acyl-sn-glycero-3-phosphoethanolamine => Phosphatidylethanolamine. Acyl-[acyl-carrier protein] + 2-Acyl-sn-glycero-3-phosphoethanolamine <=> Acyl-carrier protein + Phosphatidylethanolamine (R04864, EC 2.3.1.40). Catalysed by acyl-[acyl-carrier-protein]-phospholipid O-acyltransferase / long-chain-fatty-acid--[acyl-carrier-protein] ligase: A4R28_03185.
* CDP-diacylglycerol => Phosphatidylglycerophosphate. CDP-diacylglycerol + sn-Glycerol 3-phosphate <=> CMP + Phosphatidylglycerophosphate (R01801, EC 2.7.8.5). Catalysed by CDP-diacylglycerol---glycerol-3-phosphate 3-phosphatidyltransferase: A4R28_04035, A4R28_03500.
* CDP-diacylglycerol + Phosphatidylglycerol => Cardiolipin. Phosphatidylglycerol + CDP-diacylglycerol <=> Cardiolipin + CMP (R02030, EC 2.7.8.41). Catalysed by cardiolipin synthase (CMP-forming): A4R28_03670.
* Phosphatidylglycerol => Cardiolipin. 2 Phosphatidylglycerol <=> Cardiolipin + Glycerol (R07390, EC 2.7.8.-). Catalysed by cardiolipin synthase A/B: A4R28_32575, A4R28_16705.
* CDP-diacylglycerol => Phosphatidylcholine. CDP-diacylglycerol + Choline <=> CMP + Phosphatidylcholine (R05794, EC 2.7.8.24). Catalysed by phosphatidylcholine synthase: A4R28_07580.

Other genes on the map:
* A4R28_17295: lysophospholipase [K01048; EC 3.1.1.5]

Modules complete in this genome:
* Phosphatidylcholine (PC) biosynthesis, PE => PC (M00091)
* Phosphatidylethanolamine (PE) biosynthesis, PA => PS => PE (M00093)
